Exchange/demand reactions in Homo sapiens
Subsystem of blankName (saracardoso/Metabolic_Models), a genome-scale metabolic model of Homo sapiens. It holds 1497 reactions.

1. Transport of Myo-Inositol 1-Phosphate, Proton Symport (MAR10389)
   H+ [extracellular] + inositol-1-phosphate [extracellular] => H+ [cytosol] + inositol-1-phosphate [cytosol]
   Evidence: PMID 8145081 Closed in the default model.

Boundary reactions, extracellular, both ways: benzo[a]pyrene; naphthalene; aflatoxin B1; trichloroethene; bromobenzene; 7,12-dimethylbenz[a]anthracene; 4-(n-nitrosomethylamino)-1-(3-pyridyl)-1-butanone; 1-nitronaphthalene; 1,1-dichloroethylene; 1,2-dibromoethane; TAG-extraction; propanoate; butyrate; valeric acid; hexanoic acid; octanoic acid; decanoic acid; glucose; linoleate; linolenate; phytanic acid; histidine; isoleucine; leucine; lysine; methionine; phenylalanine; threonine; tryptophan; valine; H2O; O2; LDL remnant; CO2; alanine; asparagine; glutamine; tyrosine; cysteine; arginine; glycine; proline; serine; aspartate; glutamate; Pi; NH3; sulfate; urate; Fe2+; HCO3-; H+; choline; ethanolamine; glycerol; acetate; ornithine; sulfite; methylimidazoleacetic acid; 4-aminobutyrate; dopamine; noradrenaline; 5-hydroxy-L-tryptophan; adrenaline; Fe3+; D-aspartate; D-alanine; ethanol; 5-formyl-THF; H2S; 1-methylnicotinamide; thiamin-P; biotin; keratan sulfate I; keratan sulfate I, degradation product 1; keratan sulfate II (core 2-linked); keratan sulfate II (core 4-linked); chondroitin sulfate B - dermatan sulfate (IdoA2S-GalNAc4S) proteoglycan; chondroitin sulfate C (GalNAc6S-GlcA) proteoglycan; chondroitin sulfate D (GlcNAc6S-GlcA2S) proteoglycan; chondroitin sulfate E (GalNAc4,6diS-GlcA) proteoglycan; hyaluronate; de-Fuc form of PA6; PA6; sialyl-Tn antigen; disialyl-T antigen; estradiol-17beta 3-glucuronide; sarcosine; acetoacetate; pyruvate; (R)-3-hydroxybutanoate; L-lactate; D-lactate; mannose; xylitol; fructose; galactose; nicotinate; riboflavin; pyridoxine; pantothenate; folate; retinol; iodide; nitrite; chloride; alpha-tocopherol; alpha-tocotrienol; gamma-tocopherol; ITP; dITP; ascorbate; thiamin; hydrogen-cyanide; homoserine; leukotriene F4; oxalate; lipoic acid; glucosamine; selenate; 2-acetyl-1-alkyl-sn-glycero-3-phosphocholine; citrulline; D-xylose; glycophosphatidylinositol-(GPI)-anchored-protein-precursor; 10-formyl-THF; 10-formyl-THF-glu(7); 13-cis-retinoyl-glucuronide; 24R,25-dihyoxyvitamin D2; 25-hydroxyvitamin D2; calcidiol; 2-hydroxybutyrate; 2-methylcitrate; 3,4-dihydroxyphenylethyleneglycol; L-dopa; cGMP; L-3-amino-isobutanoate; D-3-amino-isobutanoate; 4-hydroxy-debrisoquine; 4-hydroxyphenylacetate; isocaproic-aldehyde; 4-pyridoxate; 5-alpha-dihydrotestosterone; 5-hydroxy-omeprazole; 5-methyl-THF; heptaglutamyl-folate(DHF); heptaglutamyl-folate(THF); L-arabitol; acetaldehyde; acetone; type III A glycolipid.

Boundary reactions, extracellular, both ways: type IIIAb; adenine; adenosine; ADP; ADP-ribose-2-phosphate; etiocholan-3alpha-ol-17-one 3-glucuronide; AKG; beta-alanine; aldosterone; AMP; androsterone; androsterone-glucuronide; antipyrine; 20alpha-hydroxy-4-pregnen-3-one; aquacob(III)alamin; L-arabinose; bilirubin; cAMP; beta-carotene; (-)-trans-carveol; cys-gly; cholate; glycocholate; taurocholate; glycochenodeoxycholate; taurochenodeoxycholate; cholesterol; citrate; CMP; CO; creatine; cytosine; L-carnitine; cortisol; corticosterone; cytidine; deoxycytidine; deoxyadenosine; debrisoquin; deoxyguanosine; dehydroascorbic acid; dehydroepiandrosterone sulfate; dihydrofolate; edaravone; 2,6-dimethylheptanoyl-carnitine; dopamine-3-O-sulfate; deoxyuridine; aflatoxin B1-exo-8,9-epoxide; estradiol-17beta; estrone-glucuronide; estrone 3-sulfate; formate; fucfucfucgalacglc13galacglcgal14acglcgalgluside heparan sulfate; 6-deoxy-L-galactose; gal-glcnac-gal-globoside; galgalfucfucgalacglcgalacglcgal14acglcgalgluside heparan sulfate; galgalgalthcrm heparan sulfate; globoside; GD1beta; GDP; betaine; glycerate; GMP; GP1calpha; GQ1b; GQ1balpha; guanosine; GSSG; GSH; GTP; H2O2; hypoxanthine; IMP; inositol; inosine; cystine; leukotriene B4; leukotriene C4; LTD4; leukotriene E4; limonene; methanol; L-metanephrine; methylglyoxal; NAD+; NADP+; nicotinamide; NO; norepinephrine sulfate; O2-; 9-O-acetylated-GD3; 9-O-acetylated-GT3; omeprazole; (1R,2S)-naphthalene 1,2-oxide; phenylacetylglutamine; progesterone; prostaglandin D2; prostaglandin E1; prostaglandin E2; prostaglandin F2alpha; pyridoxamine; pyridoxal; ribitol; retinoate; retinoyl-glucuronide; ribose; sphinganine-1-phosphate; sphingosine-1-phosphate; serotonin; succinate; sucrose; taurine; thiocyanate; THF; thymine; thymidine; thyroxine; triiodothyronine; testosterone; thiosulfate; thromboxane A2; UDP; UMP; uracil; urea; uridine; UTP; vitamin D2; vitamin D3; XTP; estriol; etiocholanolone; D-ornithine; D-arginine; creatinine; glucose-1,6-bisphosphate; L-iduronic acid; agmatine; D-glucitol; G00022; G00032; G00086; orotate; pyridoxal-phosphate; xanthurenate; homovanillate; G00040; G00079; n5m2masn; coproporphyrin I.

Boundary reactions, extracellular, both ways: coproporphyrin III; gpi_sig; dgpi_prot heparan sulfate; dem2emgacpail_prot heparan sulfate; 3-deoxy-D-glycero-D-galacto-2-nonulosonic acid; mem2emgacpail_prot heparan sulfate; m3gacpail_prot heparan sulfate; spermine; glycogen; adrenic acid; eicosanoate; arachidonate; ATP; DPA; DHA; 1,2-diacylglycerol-LD-TAG pool; dihomo-gamma-linolenate; omega-3-arachidonic acid; elaidate; (S)-Glycerate; palmitate; palmitolate; cerotic acid; histamine; margaric acid; lignocerate; gamma-linolenate; 2-lysolecithin pool; nervonic acid; stearate; oleate; PC-LD pool; PE-LD pool; PG-CL pool; Phytanate; PS-LD pool; pentadecylic acid; retinyl-ester; stearidonic acid; TAG-VLDL pool; (6Z,9Z,12Z,15Z,18Z,21Z)-THA; (9Z,12Z,15Z,18Z,21Z)-TPA; (6Z,9Z,12Z,15Z,18Z)-TPA; (9Z,12Z,15Z,18Z)-TTA; EPA; myristic acid; cis-vaccenic acid; cholesterol-ester pool; CTP; dGMP; dGTP; DHAP; FAD; formaldehyde; glucose-1-phosphate; 3-keto-beta-D-galactose; lactose-6-phosphate; 3-ketolactose; uroporphyrinogen I; coproporphyrinogen I; GM2; PRPP; UDP-glucose; CDP; antitrypsin; chitobiose; Chenodeoxycholate; taurolithocholate; glycolithocholate; tauroursodeoxycholate; glycoursodeoxycholate; sulfochenodeoxycholate; lithocholate; ursodeoxycholate; sulfoglycolithocholate; sulfotaurolithocholate; reverse triiodthyronine; prostaglandin A1; prostaglandin A2; prostaglandin B2; prostaglandin E3; prostaglandin F1alpha; hypothiocyanite; Cyanosulfurous Acid Anion; Cyanate; nitryl-chloride; gamma-CEHC-glucuronide; gamma-carboxyethyl-hydroxychroman; ceramide pool; alloxan; hepoxilin A3; 3-Hydroxy Butyryl Carnitine; 3-Hydroxydodecanoylcarnitine; 3-Hydroxydecanoylcarnitine; 3-Hydroxyhexadecenoylcarnitine; 3-Hydroxyhexadecanoylcarnitine; 3-Hydroxy-Isovaleryl Carnitine; 3-Hydroxyoctadecadienoylcarnitine; 3-Hydroxyoctadecanoyl Carnitine; 3-Hydroxy-Tetradecanoyl Carnitine; 3-Hydroxy Tetradecenoyl-7-Carnitine; 3-Hydroxy Trans7,10-Hexadecadienoyl Carnitine; 3-Hydroxy Trans5,8Tetradecadienoyl Carnitine; Decanoyl Carnitine; Sebacoyl Carnitine; Dodecanedioyl Carnitine; Hexadecanedioic Acid Mono-L-Carnitine Ester; Malonyl Carnitine; O-butanoylcarnitine; Tiglyl Carnitine; Glutaryl Carnitine; Hexanoyl Carnitine; Adipoyl Carnitine; L-octanoylcarnitine; Suberyl Carnitine; cis-erucic acid; behenic acid; Docosanedioicacid; Isovaleryl Carnitine; trans-4-hydroxy-L-proline; carnosine; 3alpha,12alpha-dihydroxy-5beta-cholanate; Glycylsarcosine; Leucylleucine; taurodeoxycholate; FMN; ubiquinone; ubiquinol; 4-hydroxyphenylpyruvate; 3-methyl-2-oxobutyrate; 2-oxo-3-methylvalerate; 4-methyl-2-oxopentanoate; 5-methylthioadenosine; 5-oxoproline; SAH; AICAR; anthranilate; N-carbamoyl-L-aspartate; 2-phospho-D-glycerate; 5-hydroxyindoleacetate; phosphocholine; L-cystathionine; dCMP; dimethylglycine; ethanolamine-phosphate; sn-glycerol-3-PC; glyceraldehyde; guanidinoacetate; homocysteine; isocitrate.

Boundary reactions, extracellular, both ways: 4-hydroxy-2-quinolinecarboxylic acid; L-2-aminoadipate; kynurenine; PEP; quinolinate; xanthosine; 3-phospho-D-glycerate; 3-hydroxyanthranilate; UDP-glucuronate; 3-hydroxy-L-kynurenine; sn-glycerol-3-phosphate; argininosuccinate; O-acetylcarnitine; O-propanoylcarnitine; (6Z,9Z)-octadecadienoylcarnitine; octadecenoylcarnitine(5); stearoylcarnitine; L-palmitoylcarnitine; 8,9-EET; 12(S)-HPETE; 15(S)-HPETE; 15-Keto-Prostaglandin F2A; 21-hydroxypregnenolone; 4-hydroxyphenyllactate; 3-hydroxyisobutyrate; hydracrylate; 3-(3-Hydroxy-Phenyl)Propionate Hydroxy Derivative Glucuronide; 3-Methylhistidine; 4-acetamidobutanoate; gamma-butyrobetaine; 5,6-Dihydrouracil; 5(S)-HPETE; provitamin D3; Acetyl-Glycine; N-acetylornithine; Adipic Acid; SAM; (S)-2-aminobutanoate; 13(S)-HPODE; 5(S)-HETE; prostaglandin J2; lipoxin A4; anandamide; 5,6-EET; 11,12-EET; 14,15-EET; 9(10)-EpOME; 12(13)-EpOME; 6-oxo-prostaglandin F1alpha; beta-hydroxy-beta-methylbutyrate; 3-O-methyldopa; 6-trans-LTB4; 15(S)-HETrE; 15-deoxy-PGD2; androsterone sulfate; 15(S)-HEPE; leukotriene B5; 14,15-DiHETE; cortisone; Dodecanedioic Acid; methylmalonate; Hexadecanediocacid; homogentisate; Homocitrulline; hexanoyl-CoA; linoleic-carnitine; L-pipecolate; (R)-mevalonate; L-hydroxylysine; Sebacicacid; Suberic Acid; N6,N6,N6-trimethyl-L-lysine; tetradecenoylcarnitine(5); thromboxane B2; urocanate; 10-HETE; 3-(3-Hydroxy-Phenyl)Propionate; 3-methoxytyramine; 5-aminolevulinate; D-Arabitol; allantoin; cis-gondoic acid; lauric acid; glycolate; phenylacetate; 3-phosphoserine; hippurate; benzoate; normetanephrine; 16alpha-hydroxyestrone; retinal; maltotetraose; L-Prolinylglycine; dihydrobiopterin; tetrahydrobiopterin; Prolyl-Histidyl-Tyrosine; SM pool; L-Homocystine; F1alpha; N-acetylgalactosamine; N-acetylneuraminate; creatine-phosphate; azelaic acid; 3alpha,7alpha-dihydroxy-5beta-cholestanate; 3alpha,7alpha,12alpha-trihydroxy-5beta-cholestanate; 7-Ketolithocholate; 2-oxobutyrate; D-gluconic acid; fumarate; Glycylproline; malate; PPi; indoleacetate; NH4+; galactitol; glucuronate; putrescine; spermidine; xanthine; 4-hydroxybenzoate; 3,4-dihydroxyphenylacetate; phenylpyruvate; tyramine; 2-hydroxyphenylacetate; lanosterol; vanillylmandelate; glyoxalate; isovalerylglycine; Succinylacetone; 2-Hydroxy-Isovalerate; 2-Methyl-3-Hydroxy-Valerate; 3-Hydroxy-3-Methyl-Glutarate; 3-Hydroxy-Glutarate; 3-Hydroxy-Adipate; 3-Hydroxy-Sebacic Acid; 3-Hydoxy-Suberic Acid; 4-Hydroxy-Butyrate; isobutyrylglycine; N-acetyl-L-cysteine; 4-coumarate; 15(R)-HEPE; ecgonine-methyl ester; 12-hydroxy-arachidonate; 18-hydroxy-arachidonate; squalene; 5-guanidino-2-oxopentanoate; 4-androstene-3,17-dione; dehydroepiandrosterone; 5alpha-androstane-3,17-dione; 5alpha-androstane-3alpha,17beta-diol.

Boundary reactions, extracellular, both ways: estrone; 2-hydroxyestrone; 2-methoxyestradiol-17beta; 21-hydroxyallopregnanolone; 11-deoxycortisol; 11-deoxycorticosterone; pregnenolone; allopregnanolone; 17alpha-hydroxyprogesterone; 17alpha-hydroxypregnenolone; 5alpha-pregnane-3,20-dione; pregnenolone sulfate; 17alpha-hydroxypregnenolone sulfate; 24-hydroxycholesterol; 26-hydroxycholesterol; 25-hydroxycholesterol; desmosterol; cholesterol-sulfate; 3-iodo-L-tyrosine; 3,5-diiodo-L-tyrosine; 13-cis-retinoate; 9-cis-retinoate; 2,5-dihydroxybenzoate; 3,4-dihydroxymandelate; formyl-N-acetyl-5-methoxykynurenamine; peroxynitrite; (18R)-HEPE; 5(S)-HEPE; 5,15-DiHETE; 11-dehydro-thromboxane B2; 4-hydroxy-2-nonenal; homocysteine-thiolactone; gamma-glutamyl-cysteine; N8-acetylspermidine; 5-methoxytryptophol; melatonin; 6-hydroxymelatonin; picolinic acid; salsolinol; uroporphyrin I; N-methylhistamine; porphobilinogen; 1,3-diaminopropane; methylamine; propane-1,2-diol; L-xylulose; D-xylulose; malonic-dialdehyde; sphingosine; hexadecenoylcarnitine(9); imidazole-4-acetate; 5-hydroxytryptophol; 5,10-methylene-THF; protoporphyrin; aminoacetone; quinonoid dihydrobiopterin; sphinganine; selenomethionine; N1-acetylspermidine; calcitriol; pristanic acid; 12,13-hydroxyoctadec-9(z)-enoate; 9,10-hydroxyoctadec-12(Z)-enoate; fructose-1,6-bisphosphate; cocaine; 5-amino-2-oxopentanoic acid; apoC1; Dopamine 4-O-Sulphate; GD3; glucosylceramide pool; GM3; CMP-N-acetylneuraminate; 3,4-Dihydroxyphenylethanol; PI pool; 12(S)-HHT; NADH; Ursodeoxycholic acid 3-sulfate; 3'-S-hydroxy-pravastatin; 3'-S-hydroxy-pravastatin-tetranor; allopurinol; desacyl dehydro-pravastatin; ibuprofen-R; oxypurinol; pravastatin; taurine conjugate of S-ibuprofen; 2-arachidonoylglycerol; TAG-chylomicron pool; (10Z)-heptadecenoic acid; (11Z,14Z)-eicosadienoic acid; (11Z,14Z,17Z)-eicosatrienoic acid; (13Z)-eicosenoic acid; 10,13,16,19-docosatetraenoic acid; 13,16,19-docosatrienoic acid; 9-eicosenoic acid; cis-cetoleic acid; henicosanoic acid; mead acid; nonadecylic acid; physeteric acid; tricosanoic acid; tridecylic acid; ximenic acid; retinyl palmitate; biomass; chenodiol; LacCer pool; xenobiotics; arachidonate derivatives.

Boundary reactions, extracellular, closed by default: chylomicron; SMCFA-blood-pool; heptylic acid; nonanoic acid; undecylic acid; NEFA blood pool in; VLDL; HDL; LDL; chylomicron remnant; VLDL remnant; HDL remnant; NEFA blood pool out; phospholipids extracellular pool; PNP; lactose; thiamin-PPP; heme; dihydroneopterin; biocytin; heparan sulfate proteoglycan; chondroitin sulfate A (GalNAc4S-GlcA) proteoglycan; hyaluronan biosynthesis, precursor 1; n2m2nmasn; LPL; ADP-ribose; gamma-tocotrienol; chitin-component; 1-organyl-2-lyso-sn-glycero-3-phosphocholine; 10-formyl-THF-glu(5); 10-formyl-THF-glu(6); fatty acid pool; (24R)-24,25-dihydroxycalciol; 4-nitrocatechol; 4-hydroxy-tolbutamide; 4-nitrophenyl-sulfate; 5alpha-dihydrotestosterone-glucuronide; 5alpha-dihydrotestosterone-sulfate; pentaglutamyl-folate(DHF); pentaglutamyl-folate(THF); hexaglutamyl-folate(DHF); 6beta-hydroxytestosterone; hexaglutamyl-folate(THF); N-acetylglucosamine; acetylcholine; sialyl(1,3)-sialyl(2,6)-galactosylgloboside; sialyl(2,3)-sialyl(2,6)-galactosylgloboside; 3,8-LD1; disialylgalactosylgloboside; VI3NeuAc-nLc6Cer; 1-alkyl-2-lysoglycerol-3-phosphocholine; alpha-pinene-oxide; (+)-alpha-pinene; bilirubin-bisglucuronoside; bilirubin-monoglucuronoside; coumarin; digalactosylceramidesulfate; deoxyinosine; deoxyribose; ebastine; hydroxylated-ebastine; 16-glucuronide-estriol; III3Fuc-nLc6Cer; glycolipid; fucacgalfucgalacglcgalgluside heparan sulfate; IV3NeuAc,III3Fuc-nLc4Cer; IV3Neu5Ac,III4Fuc-Lc4Cer; fucfuc132galacglcgal14acglcgalgluside heparan sulfate; fucfucfucgalacglcgal14acglcgalgluside heparan sulfate; lacto-N-fucopentaosyl-III-ceramide; fucgalfucgalacglcgalgluside heparan sulfate; fucosyl-galactosylgloboside; galfuc12gal14acglcgalgluside heparan sulfate; galfucgalacglcgal14acglcgalgluside heparan sulfate; (5-L-glutamyl)-L-amino acid; GD1c; GP1c; GT1a; guanine; 4-hydroxy-17beta-estradiol; umbelliferone; 6-hydroxypaclitaxel; IDP; leukotriene A4; maltose; maltotriose; 3-mercaptolactate-cysteine-disulfide; nifedipine; hydroxy-nifedipine; hydroxide; [protein]-L-lysine; perillyl alcohol; (S)-3-sulfolactate; sphingosylphosphorylcholine; starch structure 1; starch structure 2; D-tagatose; paclitaxel; tolbutamide; trehalose; 3,5,3-triiodothyronine-4-sulfate; testosterone glucuronide; testosterone sulfate; tyramine-O-sulfate; 12-hydroxydodecanoic acid; 14-hydroxytetradecanoic acid; 16-hydroxyhexadecanoic acid; 19-hydroxytestosterone; galactosylglycerol; maltodecaose; phenylacetylglycine; itaconate; ADP-glucose; ADP-mannose; D-ribulose; hyodeoxycholate; glycodeoxycholate; 4-nitrophenyl-phosphate; 5-L-gamma-glutamyl; N-acetyl-D-mannosamine; spermine dialdehyde; G00082; G00083; V3(NeuAc)2-Gb5Cer; glcnac-alpha-1,4-core 2; eumelanin; core 5; core 7; core 8; 4-hydroxyretinoic acid; dolichol; albumin; Fatty Acid 9-Cis-Retinol; ceramide-1P pool; (4Z,7Z,10Z,13Z,16Z)-DPA; Ley Glycolipid; Leb Glycolipid; glycogenin G4G7; Glycogen, Structure 4 (Glycogenin-1,6-{2[1,4-Glc], [1,4-Glc]}); Glycogen, Structure 5 (Glycogenin-2[1,4-Glc]); (6Z,9Z)-octadecadienoic acid; 1-acylglycerol-3P pool; cholest-5-ene-3beta,7alpha,24(S)-triol; cholest-5-ene-3beta,7alpha,25-triol; cholest-5-ene-3beta,7alpha,27-triol; 4-aminobutanal; 6-[(1S,2R)-1,2-dihydroxy-3-triphosphooxypropyl]-7,8-dihydropterin; glycerone; dTMP; dTTP.

Boundary reactions, extracellular, closed by default: isomaltose; gamma-glutamyl-beta-cyanoalanine; gamma-glutamyl-3-aminopropiononitrile; GM1; prostaglandin H2; prostaglandin I2; dTDP; L-3-cyanoalanine; antichymotrypsin; apoA1; fibrinogen; haptoglobin; plasminogen; prothrombin; MAM00186s; prostaglandin B1; prostaglandin C1; prostaglandin C2; prostaglandin G2; malonyl-CoA; eicosanoyl-CoA; CoA; 3-oxodocosanoyl-CoA; spermine monoaldehyde; spermidine monoaldehyde 2; spermidine dialdehyde; spermidine monoaldehyde 1; maltopentaose; beta-casomorphin; beta-casomorphin (1-6); neocasomorphin; neocasomorphin (1-5); apelin-13; apelin-(1-12); maltoheptaose; maltononaose; 2,3-cyclic-UMP; 3-UMP; kinetensin; kinetensin 1-7; kinetensin 1-8; neuromedin N; neuromedin N(1-4); kinetensin 1-3; kinetensin 4-8; N-acetyl-seryl-aspartyl-lysyl-proline; N-acetyl-seryl-aspartate; lysyl-proline; hypochlorite; UDP-galactose; D-galactosyl-N-acylsphingosine; alpha-CEHC-glucuronide; 3-carboxy-alpha-chromanol; Succinyl Carnitine; Lauroyl Carnitine; Tetradecadienoyl Carnitine; D-alanyl-D-alanine; Beta-Glucans; Beta Glucan-Glycocholate Complex; Beta Glucan-Taurocholic Acid Complex; Beta Glucan-Taurodeoxycholic Acid Complex; Glycyl-Glycine; Gums; Guar Gum-Deoxyxholic Acid Complex; Guar Gum-Glycocholate Complex; Guar Gum-Taurocholic Acid Complex; Leucyl-Glycine; Pectin; Pectin-Deoxycholic Acid Complex; Pectin-Glycocholate Complex; Pectin-Taurocholic Acid Complex; Psyllium; Psillium-Glycocholic Acid Complex; Psyllium-Taurocholic Acid Complex; Psyllium-Taurodeoxycholic Acid Complex; S-Sulfo-L-Cysteine; cysteamine; dephospho-CoA; hypotaurine; phosphopantetheine; pantetheine; 3-ureidopropionate; xanthosine-5-phosphate; nicotinate ribonucleotide; orotidine-5-phosphate; palmitoleoyl-carnitine; 3-Methyl-Thio-Propionate; 2-oxoadipate; 3-ureidoisobutyrate; dihydrothymine; Acetyl-L-Lysine; Acetyl-Threonine; 2-Hydroxyadipic Acid; 19-Hydroxyandrost-4-Ene-3,17-Dione; biliverdin; N-acetylmethionine; lipoxin B4; N-acetyl-L-alanine; N-acetyl-L-asparagine; 5,12,20-TriHETE; (9E)-octadecenoylcarnitine; N-formimino-L-glutamate; homocarnosine; 20-COOH-LTB4; 20-OH-LTB4; inositol-1-phosphate; N-acetyl-L-aspartate; N-(omega)-hydroxyarginine; saccharopine; Cia-5,8, Tetradecadienoic Acid; threonate; 1-Vaccenoyl-Cholesterol, Cholesterol-Ester (18:1, Delta 11); 1-Linoleoyl-Cholesterol, Cholesterol-Ester (18:2, Delta 9, 12); 1-Gamma-Linolenoyl-Cholesterol, Cholesterol-Ester (18:3, Delta 6, 9, 12); Cholesteryl Arachidonate, Cholesterol-Ester (20:4, Delta 5,8,11,14); 1-Timnodnoyl-Cholesterol, Cholesterol-Ester (20:5, Delta 5,8,11,14,17); Cholesteryl Docosahexanoate, Cholesterol-Ester (22:6, Delta 4,7,10,13,16,19); Acetyl Isoleucine (Chemspider Id: 9964364); N-Acetylleucine; Acetylhomoserine; Phenylacetylglycine_phacgly; N-acetyl-L-glutamate; Glycerol 2-Phosphate; L-cysteate; OAA; Phenyllactate; (9E)-tetradecenoic acid; P-Cresol; P-Cresol Sulfate; Alanyl-Arginyl-Cysteine; Alanyl-Arginyl-Glycine; Alanyl-Asparaginyl-Leucine; Alanyl-Glycyl-Lysine; Alanyl-Histidyl-Alanine; Alanyl-Lysine-Threonine; Arginyl-Alanyl-Alanine; Arginyl-Alanine-Phenylalanine; Arginyl-Alanyl-Threonine; Arginyl-Arginine; Arginyl-Arginyl-Lysine; Arginyl-Arginyl-Metheonine; Arginyl-Cystinyl-Glycine; Arginyl-Cystinyl-Serine; Arginyl-Glutamyl-Glutamate; Arginyl-Glutamyl-Proline; Arginyl-Glycyl-Glycine; Arginyl-Histidyl-Threonine; Arginyl-Leucyl-Phenylalanine; Arginyl-Lysyl-Aspartate; Arginyl-Phenylalanine-Arginine.

Boundary reactions, extracellular, closed by default: Arginyl-Prolyl-Methionine; Arginyl-Prolyl-Threonine; Arginyl-Seryl-Serine; Argtyrval; Arginyl-Valyl-Cysteine; Arginyl-Valyl-Tryptophan; Asparaginyl-Asparaginyl-Arginine; Asparaginyl-Cysteinyl-Cysteine; Asparaginyl-Methionyl-Proline; Asparaginyl-Phenylalanyl-Aspartate; Asparaginyl-Phenylalanyl-Cysteine; Asparaginyl-Tyrosyl-Glycine; Asparaginyl-Tyrosyl-Phenylalanine; Asparaginyl-Tyrosyl-Threonine; Asparaginyl-Alanyl-Arginine; Aspartyl-Asparaginyl-Glutamate; Aspartyl-Glutamate; Aspartyl-Glutamyl-Proline; Aspartyl-Glutamyl-Tryptophan; Aspartyl-Histidyl-Cysteine; Aspartyl-Histidyl-Proline; Aspartyl-Lysyl-Glutamate; Aspartyl-Lysyl-Histidine; Aspartyl-Methionyl-Aspartate; Aspartyl-Prolyl-Lysine; Aspartyl-Valyl-Asparagine; Cystyl-Asparaginyl-Methionine; Cystyl-Aspartyl-Phenylalanine; Cystyl-Cysteine; Cystyl-Glutaminyl-Methionine; Cystyl-Glutamyl-Histidine; Cystyl-Glutamyl-Tryptophan; Cystyl-Leucyl-Threonine; Cystyl-Seryl-Methionine; Cystyl-Tyrosyl-Asparagine; Glutaminyl-Asparaginyl-Glutamine; Glutaminyl-Histidyl-Histidine; Glutaminyl-Histidyl-Lysine; Glutaminyl-Lysyl-Lysine; Glutaminyl-Lysyl-Tryptophan; Glutaminyl-Prolyl-Glutamate; Glutaminyl-Tryptophanyl-Glutamate; Glutaminyl-Tyrosyl-Leucine; Glutaminyl-Arginyl-Leucine; Glutaminyl-Asparaginyl-Leucine; Glutamyl-Glutamate; Glutamyl-Isoleucyl-Lysine; Glutamyl-Leucine; Glutamyl-Methionine; Glutamyl-Methioninyl-Histidine; Glutamyl-Threonine; Glutamyl-Threonyl-Lysine; Glutamyl-Tryptophanyl-Alanine; Glycyl-Histidyl-Asparagine; Glycyl-Histidyl-Lysine; Glycyl-Lysyl-Cysteine; Glycyl-Lysyl-Phenylalanine; Glycyl-Tyrosyl-Lysine; Glycyl-Valyl-Histidine; Histidyl-Arginyl-Cysteine; Histidyl-Arginyl-Serine; Histidyl-Aspartate; Histidyl-Cystyl-Cysteine; Histidyl-Glutaminyl-Alanine; Histidyl-Glutamate; Histidyl-Glutamyl-Glutamine; Histidyl-Lysyl-Lysine; Histidyl-Histidyl-Lysine; Histidyl-Lysyl-Alanine; Histidyl-Lysyl-Glutamate; Histidyl-Lysyl-Isoleucine; Histidyl-Lysyl-Threonine; Histidyl-Lysyl-Valine; Histidyl-Methionine; Histidyl-Methionyl-Glutamine; Histidyl-Phenylalanyl-Arginine; Histidyl-Prolyl-Lysine; Histidyl-Tryptophanyl-Histidine; Isoleucyl-Arginyl-Isoleucine; Isoleucyl-Asparaginyl-Histidine; Isolecyl-Aspartate; Isolecyl-Glutaminyl-Glutamate; Isolecyl-Glycyl-Arginine; Isolecyl-Prolyl-Lysine; Isolecyl-Seryl-Arginine; Isolecyl-Tryptophanyl-Tyrosine; Leucyl-Alanyl-Arginine; Leucyl-Asparaginyl-Aspartate; Leucyl-Aspartyl-Lysine; Leucyl-Leucyl-Tryptophan; Leucyl-Proline; Leucyl-Prolyl-Arginine; Leucyl-Seryl-Tryptophan; Leucyl-Tryptophan; Leucyl-Tryptophanyl-Arginine; Leucyl-Tyrosyl-Tyrosine; Leucyl-Valine; Lysyl-Arginyl-Leucine; Lysyl-Cysteinyl-Histidine; Lysyl-Glutaminyl-Phenylalanine; Lysyl-Glutamyl-Glutamate; Lysyl-Lysyl-Lysine; Lysyl-Phenylalanyl-Isoleucine; Lysyl-Tryptophanyl-Arginine; Lysyl-Tyrosyl-Isoleucine; Lysyl-Valyl-Phenylalanine; Lysyl-Valyl-Tryptophan; Methionyl-Arginyl-Leucine; Methionyl-Asparaginyl-Tyrosine; Methionyl-Glutaminyl-Tyrosine; Methionyl-Glycyl-Arginine; Methionyl-Histidyl-Lysine; Methionyl-Methionyl-Isoleucine; Methionyl-Phenylalanyl-Arginine; Methionyl-Tryptophanyl-Phenylalanine; Phenylalanyl-Asparaginyl-Methionine; Phenylalanyl-Aspartate; Phenylalanyl-Glutaminyl-Phenylalanine; Phenylalanyl-Leucine; Phenylalanyl-Leucyl-Aspartate; Phenylalanyl-Leucyl-Histidine; Phenylalanyl-Lysyl-Alanine; Phenylalanyl-Lysyl-Proline; Phenylalanyl-Phenylalanine; Phenylalanyl-Phenylalaninyl-Asparagine; Phenylalanyl-Phenylalaninyl-Threonine; Phenylalanyl-Prolyl-Arginine; Phenylalanyl-Seryl-Tryptophan; Phenylalanyl-Threonyl-Lysine; Phenylalanyl-Tryptophanyl-Leucine; Phenylalanyl-Tyrosine; Phenylalanyl-Tyrosinyl-Glutamine; Phenylalanyl-Tyrosinyl-Lysine; Prolyl-Arginyl-Aspartate; Prolyl-Arginyl-Cysteine; Prolyl-Asparaginyl-Cysteine; Prolyl-Cysteine; Prolyl-Glutaminyl-Proline; Prolyl-Glutamatsyl-Lysine; Prolyl-Histidine; Prolyl-Leucyl-Arginine; Prolyl-Lysyl-Proline; Prolyl-Phenylalanine; Prolyl-Prolyl-Arginine; Prolyl-Prolyl-Proline; Prolyl-Tryptophanyl-Lysine; Prolyl-Tryptophanyl-Threonine; Prolyl-Valyl-Glutamine; Seryl-Arginyl-Alanine; Seryl-Arginyl-Tryptophan.

Boundary reactions, extracellular, closed by default: Seryl-Cysteinyl-Arginine; Seryl-Glycyl-Glutamate; Seryl-Lysyl-Histidine; Seryl-Phenylalanyl-Lysine; Seryl-Tryptophanyl-Histidine; Threonyl-Arginyl-Tyrosine; Threonyl-Asparaginyl-Tyrosine; Threonyl-Glutaminyl-Glutamate; Threonyl-Glutaminyl-Tyrosine; Threonyl-Histidinyl-Histidine; Threonyl-Isoleucyl-Arginine; Threonyl-Methionyl-Arginine; Threonyl-Phenylalanyl-Arginine; Threonyl-Seryl-Arginine; Threonyl-Threonyl-Arginine; Threonyl-Tyrosyl-Methionine; Tryptophanyl-Alanyl-Proline; Tryptophanyl-Arginyl-Alanine; Tryptophanyl-Aspartyl-Aspartate; Tryptophanyl-Glutaminyl-Glutamine; Tryptophanyl-Glutamyl-Glycine; Tryptophanyl-Glutamyl-Leucine; Tryptophanyl-Glutamyl-Proline; Tryptophanyl-Glutamyl-Tyrosine; Tryptophanyl-Glycyl-Leucine; Tryptophanyl-Glycyl-Phenylalanine; Tryptophanyl-Glycyl-Valine; Tryptophanyl-Histidyl-Methionine; Tryptophanyl-Isoleucyl-Lysine; Tryptophanyl-Isoleucyl-Tryptophan; Tryptophanyl-Leucyl-Valine; Tryptophanyl-Lysine; Tryptophanyl-Methionyl-Arginine; Tryptophanyl-Methionyl-Valine; Tryptophanyl-Phenylalanine; Tryptophanyl-Prolyl-Glycine; Tryptophanyl-Prolyl-Leucine; Tryptophanyl-Prolyl-Valine; Tryptophanyl-Seryl-Tyrosine; Tryptophanyl-Threonyl-Glutamate; Tryptophanyl-Threonyl-Isoleucine; Tryptophanyl-Threonyl-Tyrosine; Tryptophanyl-Tyrosyl-Glutamine; Tryptophanyl-Tyrosyl-Tyrosine; Tryptophanyl-Valyl-Aspartate; Tyrosyl-Alanine; Tyrosyl-Alaninyl-Phenylalanine; Tyrosyl-Arginyl-Glutamate; Tyrosyl-Arginyl-Serine; Tyrosyl-Aspartyl-Arginine; Tyrosyl-Cysteinyl-Glycine; Tyrosyl-Cysteinyl-Threonine; Tyrosyl-Glutamate; Tyrosyl-Leucyl-Arginine; Tyrosyl-Phenylalanyl-Tyrosine; Tyrosyl-Threonine; Tyrosyl-Tryptophanyl-Phenylalanine; Tyrosyl-Tyrosine; Tyrosyl-Valyl-Methionine; Valyl-Arginyl-Glycine; Valyl-Histidyl-Asparagine; Valyl-Leucyl-Phenylalanine; Valyl-Lysyl-Tyrosine; Valyl-Phenylalanyl-Arginine; Valyl-Prolyl-Tryptophan; Valyl-Seryl-Arginine; Valyl-Tryptophanyl-Phenylalanine; Valyl-Tryptophanyl-Valine; Valyl-Valine; Tryptophanyl-Glycyl-Aspartate; Hexanoate (N-C6:0); core 4; glcnac-alpha-1,4-core 1; de-Fuc form of PA6 (wo peptide linkage); cis-aconitate; O-methylhippurate; glycogenin G4G4; 5beta-cholestane-3alpha,7alpha,26-triol; 7alpha-hydroxycholest-4-en-3-one; 7alpha,12alpha-dihydroxycholest-4-en-3-one; Glycylleucine; Glycyl-Phenylalanine; D-glucarate; maltohexaose; 2-methylbutyrylglycine; 3-methylcrotonoylglycine; N-Acetyl-Tyrosine; Vanil-Lactate; N-Acetylvanilalanine; 2-Hydroxy-3-Methyl-Valerate; 2-Methyl-3-Hydroxy-Butyrate; 3-Methyl-Glutaconate; 3-Methyl-Glutarate; Propionyl-Glycine; Mevalonate-Lactone; Tiglyl Glycine; Glutaconate; 3-Hydroxyisovaleric Acid; 5-Hydroxyhexanoic Acid; 7-Hydroxy-Octanoate; Ethylmalonic Acid; Hexanoyl-Glycine; Methyl-Succinate; Suberyl-Glycine; 7Z,10Z-Hexadecadienoic Acid; (Z,Z,Z)-7,10,13-Hexadecatrienoic Acid; Trans-Delta-2-Heptadecanoic Acid; Trans,Cis,Cis-2,11,14-Eicosatrienoic Acid; 5,8,11,14,17-Eicosapentenoic Acid; succinate semialdehyde; 16alpha-hydroxydehydroepiandrosterone; 2-hydroxyestradiol-17beta; 2-methoxyestrone; cholesterol-ester-palm; 15-deoxy-prostaglandin J2; tryptamine; N-methylsalsolinol; S-adenosylmethioninamine; apoB100; apoC2; apoC3; apoE; Dopamine-4-O-Glucuronide; Dopamine-3-O-Glucuronide; 4-S-Glutathionyl-5,6-Dihydroxyindoline; 5-S-Cysteinyldopamine; 5-S-glutathionyl-dopamine; 6,7-dihydroxy-1,2,3,4-tetrahydroisoquinoline; 1,2-dehydrosalsolinol; GD2; GD1a; 5-S-glutathionyl-L-dopa; 5-S-Cysteinylglycine Dopa; 5-S-cysteinyldopa; Galactosyl Glucosyl Ceramide; GA1; Ganglioside Gm1; GM1b; GD1b; GT1b; 3-Dehydrochenodeoxychollyc acid; 7oxo-3alpha-hydroxy-5beta-cholan-24-oic acid; 3-Dehydrocholic acid; 3oxo-7alpha,12alpha-Dihydroxy-5beta-cholan-24-oic acid; 3-dehydro-Deoxycholate; 3-dehydro-Lithocholate; Cholic acid-24glucuronide, CA-24G; Cholic acid 3-sulfate; Chenodeoxycholic acid-24glucuronide, CDCA-24G; Chenodeoxycholic acid-3glucuronide, CDCA-3G; Deoxycholic acid-24glucuronide, CDA-24G; Deoxycholic acid-3glucuronide, CDA-3G.

Boundary reactions, extracellular, closed by default: Deoxycholic acid 3-sulfate; Glycocholic acid 3-sulfate; Glycochenodeoxycholic acid 3-sulfate; Glycodeoxycholic acid 3-sulfate; Glycoursodeoxycholic acid 3-sulfate; Hyocholic acid-24glucuronide, HCA-24G; Hyocholic acid-6glucuronide, HCA-6G; Hyodeoxycholic acid-24glucuronide, HDCA-24G; Hyodeoxycholic acid-6glucuronide, HDCA-6G; Hyocholic acid; gamma-Muricholate; Lithocholic acid-24glucuronide, CDCA-24G; Lithocholic acid-3glucuronide, CDCA-3G; Lithocholic acid 3-sulfate; Taurocholic acid 3-sulfate; Taurochenodeoxycholic acid 3-sulfate; Taurodeoxycholic acid 3-sulfate; Taurohyocholic acid; N-(3alpha,6alpha,7alpha-Trihydroxy-5beta-cholan-24-oyl)taurine; Tauroursodeoxycholic acid 3-sulfate; 12-HT or M-VI, 12-hydroxy tacrolimus; 13,31-O-Didesmethyl-tacrolimus; 13-O-desmethyl tacrolimus, 13-DMT or M-I; 1,4-Dihydroxy-midazolam; 13,15-O-didesmethyl tacrolimus; 15,31-O-Didesmethyl-tacrolimus; 15-DMT or M-III, 15-O-desmethyl tacrolimus; 1-hydroxy S-ibuprofen; 1-hydroxy S-ibuprofen-glucuronide; 1'-OH-midazolam-glucuronide; 1'-OH-midazolam; 2-hydroxy-atorvastatin-acid / ortho-hydroxy-atorvastatin acid; 2-hydroxy-atorvastatin-acyl-glucuronide; 2-hydroxy-atorvastatin-lactone / ortho-hydroxy-atorvastatin lactone; 2-hydroxy-atorvastatin-lactone-glucuronide; 2-hydroxy-R-ibuprofen; 2-hydroxy-S-ibuprofen; 2-hydroxy S-ibuprofen-glucuronide; 31-DMT or M-II, 31-O-desmethyl tacrolimus; 3'-alpha,5'beta-dihydroxy-pravastatin / 3'-alpha5'beta6'beta-trihydroxy pravastatin; 3',5'-dihydrodiol-simvastatin-lactone form; 3-hydroxy R-ibuprofen; 3-hydroxy S-ibuprofen; 3-hydroxy S-ibuprofen-glucuronide; 3''-hydroxy-lovastatin acid form; 3'-hydroxy-simvastatin-acid form; 3-alpha-iso-pravastatin; 3-hydroxy-acetaminophen; 4-beta-OH-gliclazide; 4-hydroxy-atorvastatin-acid / para-hydroxy-atorvastatin acid; 4-hydroxy-atorvastatin-lactone / para-hydroxy-atorvastatin lactone; 4-OH-midazolam-glucuronide; 4-OH-midazolam; 3-keto-5,6,-dihydroxy-pravastatin; 5,6-epoxy-3-alpha-iso-pravastatin; 5-hydroxy-fluvastatin; 5-hydroxy-fluvastatin-glucuronide; 6-alpha-OH-gliclazide; 6-beta-OH-gliclazide; 6-beta-OH-gliclazide-glucuronide; 6'-beta-carboxy-simvastatin-acid form; 6-epipravastatin; 6'-beta-hydroxy-lovastatin lactone form; 6'-beta-hydroxy-methyl-simvastatin-acid form; 6'-beta-hydroxy simvastatin acid; 6'-exomethylene-lovastatin-acid form; 6'-exomethylene-lovastatin lactone form; 6-hydroxy-fluvastatin; 6-hydroxy-fluvastatin-glucuronide; 7-alpha-OH-gliclazide; 7-beta-OH-gliclazide; 7-beta-OH-gliclazide-glucuronide; 7-hydroxy-3-alpha-iso-pravastatin; acetaminophen/paracetamol; Acetaminophen glucuronide; acetaminophen-glutathione-conjugate; AM19 (cyclosporine); AM1A4N (cyclosporine); AM1Ac (cyclosporine); AM1A (cyclosporine); AM1AL (cyclosporine); AM1c4N9 (cyclosporine); AM1c9 (cyclosporine); AM1c (cyclosporine); AM1c-glucuronide (cyclosporine); AM1 (cyclosporine); AM4N9 (cyclosporine); AM4N (cyclosporine); AM9 (cyclosporine); atorvastatin-acid; atorvastatin-lactone; R-carboxy ibuprofen; S-carboxy ibuprofen; S-carboxy ibuprofen glucuronide; carboxy-gliclazide; cerivastatin; cerivastatin-M1; cerivastatin-M23; cerivastatin-M24; cyclosporine; cyclosporine-sulphate; cysteine-conjugate-acetaminophen; deoxy-fluvastatin-dinor; N-desisopropyl-fluvastatin; dehydro-gliclazide; 31-O-Desmethyl,19-Hydroxy,37, 39-Epoxy-tacrolimus; fluvastatin; des-isopropyl-dihydro-fluvastatin-tetranor; des-isopropyl-dihydro-fluvastatin-tetranor-glucuronide; glucuronide-conjugate of 3-methoxy-acetaminophen; Gliclazide; glucuronide-thiomethyl-acetaminophen conjugate; ibuprofen-S; ibuprofen acyl glucuronide; 3'-hydroxy-iso-delta-4',5'-hydroxy acid form of lovastatin; Losartan-E3174/ losartan-M6; Losartan; Losartan-N1-glucuronide; Losartan-M1; Losartan-M2; Losartan-M4 (glucuronide derivative); Losartan-M5; Losartan-N2-glucuronide / Losartan-M7; lovastatin lactone form; Midazolam; Midazolam-glucuronide; acetaminophen-mercapturate-conjugate/N-acetyl-cysteine-acetaminophen; Methyl-hydroxy-gliclazide; N-desmethyl-rosuvastatin; acid metabolite of nifedipine; lactone form of nifedipine; Nitropyridine metabolite of nifedipine; hydroxy metabolite of nifedipine; oxypurinol-1-riboside; oxypurinol-7-riboside; des-isoproylpropionic-acid-fluvastatin; pitavastatin; pitavastatin-lactone; pitavastatin-M3; pravastatin glucuronide; rosuvastatin; rosuvastatin-5S-lactone; sulphate-conjugate-3-methoxy-acetaminophen; simvastatin lactone form; simvastatin dihydroxy acid form; sulphate-conjugate of thiomethyl-acetaminophen; sulphate-conjugate-acetaminophen; Tacrolimus; threo-isomer of fluvastain; trans-lactone-fluvastatin; Torasemide; Torasemide-M1.

Boundary reactions, extracellular, closed by default: Torasemide-M3; Torasemide-M5; triol metabolite of pravastatin; thiomethyl-sulphoxide-acetaminophen-glucuronide; thiomethyl-sulphoxide-acetaminophen-sulphate; 1-alpha,25-dihydroxyvitamin D2; 1,2-diacylglycerol-chylomicron pool; fatty acid-chylomicron pool; 1-acylglycerol-chylomicron pool; 1,2-diacylglycerol-VLDL pool; fatty acid-VLDL pool; 1-acylglycerol-VLDL pool; fatty acid-uptake pool; (13Z)-octadecenoic acid; (13Z,16Z)-docosadienoic acid; (7Z)-octadecenoic acid; (7Z)-tetradecenoic acid; 10,13,16-docosatriynoic acid; 12,15,18,21-tetracosatetraenoic acid; 7-palmitoleic acid; 8,11-eicosadienoic acid; 9-heptadecylenic acid; bile-PC pool; carbonate; 20-hydroxy-arachidonate; steroids; 1,2-diacylglycerol-LD-PC pool; N-formyl-L-glutamate; dehydrocholic acid; omega-muricholic acid; taurohyocholic acid; glycohyocholic acid; glycohyodeoxycholic acid; glycodehydrocholic acid; hyocholic acid; tauro-omega-muricholic acid; taurodehydrocholic acid; tauro-hyodeoxycholic acid.